Cardiolipin Biosynthesis CL(10:0/14:0/i-17:0/i-19:0) (SMP0599601)

Organism: Rattus norvegicus
Category: Metabolite Pathway / Metabolic
Propagated by homology from SMP0177741

Description
Cardiolipin (CL) is an important component of the inner mitochondrial membrane where it constitutes about 20% of the total lipid composition. It is essential for the optimal function of numerous enzymes that are involved in mitochondrial energy metabolism (Wikipedia). Cardiolipin biosynthesis occurs mainly in the mitochondria, but there also exists an alternative synthesis route for CDP-diacylglycerol that takes place in the endoplasmic reticulum. This second route may supplement this pathway. All membrane-localized enzymes are coloured dark green in the image. First, dihydroxyacetone phosphate (or glycerone phosphate) from glycolysis is used by the cytosolic enzyme glycerol-3-phosphate dehydrogenase [NAD(+)] to synthesize sn-glycerol 3-phosphate. Second, the mitochondrial outer membrane enzyme glycerol-3-phosphate acyltransferase esterifies an acyl-group to the sn-1 position of sn-glycerol 3-phosphate to form 1-acyl-sn-glycerol 3-phosphate (lysophosphatidic acid or LPA). Third, the enzyme 1-acyl-sn-glycerol-3-phosphate acyltransferase converts LPA into phosphatidic acid (PA or 1,2-diacyl-sn-glycerol 3-phosphate) by esterifying an acyl-group to the sn-2 position of the glycerol backbone. PA is then transferred to the inner mitochondrial membrane to continue cardiolipin synthesis. Fourth, magnesium-dependent phosphatidate cytidylyltransferase catalyzes the conversion of PA into CDP-diacylglycerol. Fifth, CDP-diacylglycerol--glycerol-3-phosphate 3-phosphatidyltransferase synthesizes phosphatidylglycerophosphate (PGP). Sixth, phosphatidylglycerophosphatase and protein-tyrosine phosphatase dephosphorylates PGP to form phosphatidylglycerol (PG). Last, cardiolipin synthase catalyzes the synthesis of cardiolipin by transferring a phosphatidyl group from a second CDP-diacylglycerol to PG. It requires a divalent metal cation cofactor.

References
PMID 15057822, PMID 22673903, PMID 15489334, PMID 15632090